Transport: carboxyzome in Synechococcus elongatus PCC 7942 = FACHB-805
Subsystem of iMS837_LA_annotated (SBGlab/GEM-Synechococcus-elongatus-PCC-7942-iMS837), a genome-scale metabolic model of Synechococcus elongatus PCC 7942 = FACHB-805. It holds 7 reactions.
The model file names no subsystems; reactions are grouped by the subsystem or pathway that their identifiers have in BiGG, VMH, KEGG or MetaCyc, so a group may be only a fragment of its pathway.

1. Oxygen transport into the carboxyzome via diffusion
   Oxygen [cytosol] => Oxygen [carboxyzome]

2. Ribulose-1,5-bisphosphatase transport into the carboxyzome
   D-Ribulose 1,5-bisphosphate [cytosol] => D-Ribulose 1,5-bisphosphate [carboxyzome]

3. 3-phosphoglycerate transport out of the carboxyzome
   3-Phospho-D-glycerate [carboxyzome] => 3-Phospho-D-glycerate [cytosol]

4. Proton transport to carboxysome via diffusion
   H+ [cytosol] <=> H+ [carboxyzome]

5. Bicarbonate transport to carboxyzome
   HCO3- [cytosol] => HCO3- [carboxyzome]

6. 2-phosphoglycolate transport out of the carboxyzome
   2-Phosphoglycolate [carboxyzome] => 2-Phosphoglycolate [cytosol]

7. H2O transport into CAX (diffusion)
   H2O [cytosol] <=> H2O [carboxyzome]